genistein conjugates interconversion in an organism or community that the file does not name
Subsystem of metaCycRxns (SysBioChalmers/RAVEN), a genome-scale metabolic model of an organism or community that the file does not name. It holds 4 reactions.

reaction | equation | compartment | EC | gene rule | PMID
RXN-3592 | Malonylgenistin + H2O => genistein 7-O-glucoside + Malonate + H+ | several | - | - | 3740841, 4643301
RXN-3590 | genistein 7-O-glucoside + H2O => Genistein + D-Glucose + H+ | several | - | - | 240725, 11730862
RXN-3581 | UDP-glucose + Genistein => genistein 7-O-glucoside + UDP | several | 2.4.1.170 | - | 6458246
RXN-3583 | genistein 7-O-glucoside + Malonyl-CoA => CoA + Malonylgenistin | several | 2.3.1.115 | - | 6497385, 6639051